One subsystem of CP076683 (sDiegoMart/coralme), a genome-scale metabolic model of an organism or community that the file does not name: 14 reactions and 16 genes.
The model file names no subsystems; reactions are grouped by the subsystem or pathway that their identifiers have in BiGG, VMH, KEGG or MetaCyc, so a group may be only a fragment of its pathway.

1. Sedoheptulose 7-phosphate isomerase, EC 5.3.1.28
   Sedoheptulose 7-phosphate → D-Glycero-D-manno-heptose 7-phosphate  (cytosol)
   Genes: G_PA14_57500 [KQ248_09835]

2. D-glycero-D-manno-heptose 7-phosphate kinase, EC 2.7.1.167, 2.7.7.70
   ATP + D-Glycero-D-manno-heptose 7-phosphate → ADP + H+ + D-Glycero-D-manno-heptose 1,7-bisphosphate  (cytosol)
   Genes: G_PA14_66060 [KQ248_07310]

3. D-glycero-D-manno-heptose 1,7-bisphosphate phosphatase, EC 3.1.3.82, 3.1.3.83
   H2O + D-Glycero-D-manno-heptose 1,7-bisphosphate → Phosphate + D-Glycero-D-manno-heptose 1-phosphate  (cytosol)
   Genes: G_PA14_00070 [PA14_00070]

4. D-glycero-D-manno-hepose 1-phosphate adenyltransferase, EC 2.7.7.70, 2.7.1.167
   ATP + H+ + D-Glycero-D-manno-heptose 1-phosphate → Diphosphate + ADP-D-glycero-D-manno-heptose  (cytosol)
   Genes: G_PA14_66060 [KQ248_07310]

5. ADP-D-glycero-D-manno-heptose epimerase, EC 5.1.3.20
   ADP-D-glycero-D-manno-heptose → ADP-L-glycero-D-manno-heptose  (cytosol)
   Genes: G_PA14_20890 [PA14_20890]

6. Undecaprenyl phosphate transport (cytoplasm to periplasm)
   Undecaprenyl phosphate [periplasm] → Undecaprenyl phosphate [cytosol]

7. UDP-3-O-acetylglucosamine deacetylase, EC 3.5.1.108
   H2O + PA_u3aga → Acetate + UDP-3-O-(3-hydroxytetradecanoyl)-D-glucosamine  (cytosol)
   Genes: G_PA14_57260 [KQ248_09935]

8. UDP-3-O-(3-hydroxymyristoyl)glucosamine acyltransferase, EC 2.3.1.191
   (R)-3-Hydroxytetradecanoyl-[acyl-carrier protein] + UDP-3-O-(3-hydroxytetradecanoyl)-D-glucosamine → H+ + Acyl carrier protein + UDP-2,3-bis(3-hydroxytetradecanoyl)glucosamine  (cytosol)
   Genes: G_PA14_17180 [KQ248_19750]

9. Lipid A disaccaride synthase, EC 2.4.1.182
   2,3-Bis(3-hydroxytetradecanoyl)-beta-D-glucosaminyl 1-phosphate + UDP-2,3-bis(3-hydroxytetradecanoyl)glucosamine → H+ + UDP + Lipid A Disaccharide  (cytosol)
   Genes: G_PA14_17220 [KQ248_19735]

10. UDP-sugar hydrolase, EC 3.6.1.54
   H2O + UDP-2,3-bis(3-hydroxytetradecanoyl)glucosamine → 2 H+ + UMP + 2,3-Bis(3-hydroxytetradecanoyl)-beta-D-glucosaminyl 1-phosphate  (cytosol)
   Genes: G_PA14_41400 [KQ248_16190]

11. 3-deoxy -D-manno-octulosonic -acid 8-phosphate synthase, EC 2.5.1.55
   H2O + D-Arabinose 5-phosphate + Phosphoenolpyruvate → Phosphate + 3-Deoxy-D-manno-octulosonate 8-phosphate  (cytosol)
   Genes: G_PA14_17310 [KQ248_19645]

12. 3-deoxy-manno-octulosonate-8-phosphatase, EC 3.1.3.45
   H2O + 3-Deoxy-D-manno-octulosonate 8-phosphate → Phosphate + 3-Deoxy-D-manno-2-octulosonate  (cytosol)
   Genes: G_PA14_57900 [KQ248_09660]

13. 3-deoxy-manno-octulosonate cytidylyltransferase, EC 2.7.7.38
   CTP + 3-Deoxy-D-manno-2-octulosonate → Diphosphate + CMP-3-deoxy-D-manno-octulosonate  (cytosol)
   Genes: G_PA14_25530 [KQ248_19280]

14. KDO(2)-lipid IV A transport via ABC system (periplasm to extracellular), EC 3.6.3.-
   ATP [cytosol] + H2O [cytosol] + Pseudomonas aeruginosa KDO2-lipidA [periplasm] → ADP [cytosol] + Phosphate [cytosol] + H+ [cytosol] + Pseudomonas aeruginosa KDO2-lipidA [extracellular space]
   Genes: G_PA14_14510 [KQ248_11210] and G_PA14_14500 [KQ248_11205] and G_PA14_57930 [KQ248_09645] and G_PA14_57920 [KQ248_09650] and G_PA14_07770 [KQ248_01160]

Subsystem: Lipopolysaccharide Biosynthesis / Recycling